AGORA2 Escherichia coli B093: Fluorobenzoate degradation
Organism: Escherichia coli B093
3 reactions and 1 gene.

1. 3-fluorocyclohexadiene-cis,cis-1,2-diol-1-carboxylate:NAD+oxidoreductase (decarboxylating)
   3-Fluorocyclohexadiene-cis,cis-1,2-diol-1-carboxylate + Nicotinamide adenine dinucleotide => 3-Fluorocatechol + Carbon dioxide + Nicotinamide adenine dinucleotide - reduced  (cytosol)
   Genes: WP_000347644.1

2. 4-fluorocyclohexadiene-cis,cis-1,2-diol-1-carboxylate:NAD+oxidoreductase (decarboxylating)
   4-Fluorocyclohexadiene-cis,cis-1,2-diol-1-carboxylate + Nicotinamide adenine dinucleotide <=> 4-Fluorocatechol + Carbon dioxide + Nicotinamide adenine dinucleotide - reduced  (cytosol)
   Genes: WP_000347644.1

3. 5-Fluorocyclohexadiene-cis,cis-1,2-diol-1-carboxylate:NAD+oxidoreductase (decarboxylating)
   5-Fluorocyclohexadiene-cis,cis-1,2-diol-1-carboxylate + Nicotinamide adenine dinucleotide <=> 4-Fluorocatechol + Carbon dioxide + Nicotinamide adenine dinucleotide - reduced  (cytosol)
   Genes: WP_000347644.1